Path2Models BMID000000141118: Insect hormone biosynthesis
Organism: Rhodoferax ferrireducens (strain DSM 15236 / ATCC BAA-621 / T118)
1 reaction.
The model assigns no subsystems; reactions are grouped by the KEGG pathway of their KEGG reaction, so a group may be only a fragment of its pathway. Arrows are two-way because the pipeline did not curate directions.

1. 2-trans,6-trans-farnesol:NADP+ 1-oxidoreductase (MNXR7098_i), EC 1.1.1.216
   H(+) + (2E,6E)-farnesal + NADPH <-> (2E,6E)-farnesol + NADP(+)  (intracellular)